# Carbon metabolism - Palleronia sp. THAF1
KEGG pathway maru01200
Organism: Palleronia sp. THAF1 (Prokaryotes > Bacteria > Alphaproteobacteria > Palleronia)
The steps and any description are KEGG's general ones. This genome's genes are matched to them by orthology.
Class: Pathway map

## Ethylmalonyl pathway (module M00373, complete in this genome)
1. Acetyl-CoA <=> Acetoacetyl-CoA. 2 Acetyl-CoA <=> CoA + Acetoacetyl-CoA (R00238, EC 2.3.1.16, 2.3.1.9). Catalysed by acetyl-CoA C-acetyltransferase: fadA1 (FIU81_01395), thlA (FIU81_04275), fadA2 (FIU81_04930), fadA3 (FIU81_08815), phbA (FIU81_14085), bktB (FIU81_15145).
2. Acetoacetyl-CoA <=> (R)-3-Hydroxybutanoyl-CoA. (R)-3-Hydroxybutanoyl-CoA + NADP+ <=> Acetoacetyl-CoA + NADPH + H+ (R01977, EC 1.1.1.36). Catalysed by acetoacetyl-CoA reductase: phbB (FIU81_14075).
3. (R)-3-Hydroxybutanoyl-CoA <=> Crotonoyl-CoA. (R)-3-Hydroxybutanoyl-CoA <=> Crotonoyl-CoA + H2O (R03027, EC 4.2.1.55). Catalysed by 3-hydroxybutyryl-CoA dehydratase: phaJ (FIU81_13165).
4. Crotonoyl-CoA => (2S)-Ethylmalonyl-CoA. (2S)-Ethylmalonyl-CoA + NADP+ <=> Crotonoyl-CoA + CO2 + NADPH + H+ (R09291, EC 1.3.1.85). Catalysed by crotonyl-CoA carboxylase/reductase: ccrA2 (FIU81_04185).
5. (2S)-Ethylmalonyl-CoA <=> (2R)-Ethylmalonyl-CoA (R09979, EC 5.1.99.1). Catalysed by methylmalonyl-CoA/ethylmalonyl-CoA epimerase: FIU81_01600.
6. (2R)-Ethylmalonyl-CoA <=> (2S)-Methylsuccinyl-CoA (R09292, EC 5.4.99.63). Catalysed by ethylmalonyl-CoA mutase: mutB (FIU81_04175).
7. (2S)-Methylsuccinyl-CoA => 2-Methylfumaryl-CoA. (2S)-Methylsuccinyl-CoA + Electron-transferring flavoprotein <=> 2-Methylfumaryl-CoA + Reduced electron-transferring flavoprotein (R09293, EC 1.3.8.12). Catalysed by (2S)-methylsuccinyl-CoA dehydrogenase: mmgC4 (FIU81_13010).
8. 2-Methylfumaryl-CoA <=> L-erythro-3-Methylmalyl-CoA. L-erythro-3-Methylmalyl-CoA <=> 2-Methylfumaryl-CoA + H2O (R05076, EC 4.2.1.148). Catalysed by 2-methylfumaryl-CoA hydratase: FIU81_04130.
9. L-erythro-3-Methylmalyl-CoA <=> Propanoyl-CoA + Glyoxylate. Propanoyl-CoA + Glyoxylate <=> L-erythro-3-Methylmalyl-CoA (R00934, EC 4.1.3.24). Catalysed by malyl-CoA/(S)-citramalyl-CoA lyase: mcl3 (FIU81_14310).
10. Glyoxylate <=> L-Malyl-CoA. L-Malyl-CoA <=> Acetyl-CoA + Glyoxylate (R00473, EC 4.1.3.24). Catalysed by malyl-CoA/(S)-citramalyl-CoA lyase: mcl3.
11. L-Malyl-CoA => (S)-Malate. L-Malyl-CoA + H2O <=> (S)-Malate + CoA (R10612, EC 3.1.2.30). Catalysed by (3S)-malyl-CoA thioesterase: mcl1 (FIU81_04115).
12. From the product of step 9: Propanoyl-CoA => (S)-Methylmalonyl-CoA. ATP + Propanoyl-CoA + HCO3- <=> ADP + Orthophosphate + (S)-Methylmalonyl-CoA (R01859, EC 6.4.1.3). Catalysed by propionyl-CoA carboxylase alpha subunit: accA2 (FIU81_11755); propionyl-CoA carboxylase beta subunit: accD2 (FIU81_11785).
13. (S)-Methylmalonyl-CoA => (R)-Methylmalonyl-CoA. (R)-Methylmalonyl-CoA <=> (S)-Methylmalonyl-CoA (R02765, EC 5.1.99.1). Catalysed by methylmalonyl-CoA/ethylmalonyl-CoA epimerase: FIU81_01600.
14. (R)-Methylmalonyl-CoA <=> Succinyl-CoA (R00833, EC 5.4.99.2). Catalysed by methylmalonyl-CoA mutase: scpA2 (FIU81_11740).

## Pentose phosphate pathway (Pentose phosphate cycle) (module M00004, complete in this genome)
1. beta-D-Glucose 6-phosphate => D-Glucono-1,5-lactone 6-phosphate. beta-D-Glucose 6-phosphate + NADP+ <=> D-Glucono-1,5-lactone 6-phosphate + NADPH + H+ (R02736, EC 1.1.1.363, 1.1.1.49). Catalysed by glucose-6-phosphate 1-dehydrogenase: zwf (FIU81_05895). Alternatively: beta-D-Glucose 6-phosphate + NAD+ <=> D-Glucono-1,5-lactone 6-phosphate + NADH + H+ (R10907, EC 1.1.1.363). Catalysed by glucose-6-phosphate 1-dehydrogenase: zwf.
2. D-Glucono-1,5-lactone 6-phosphate => 6-Phospho-D-gluconate. D-Glucono-1,5-lactone 6-phosphate + H2O <=> 6-Phospho-D-gluconate (R02035, EC 3.1.1.31). Catalysed by 6-phosphogluconolactonase: pgl1 (FIU81_05900); 6-phosphogluconolactonase: pgl2 (FIU81_09050).
3. 6-Phospho-D-gluconate => D-Ribulose 5-phosphate. 6-Phospho-D-gluconate + NADP+ <=> D-Ribulose 5-phosphate + CO2 + NADPH + H+ (R01528, EC 1.1.1.44). Catalysed by 6-phosphogluconate dehydrogenase: gndA (FIU81_09885). Alternatively: 6-Phospho-D-gluconate + NAD+ <=> D-Ribulose 5-phosphate + CO2 + NADH + H+ (R10221, EC 1.1.1.343). Catalysed by 6-phosphogluconate dehydrogenase: gndA.
4. D-Ribulose 5-phosphate <=> D-Xylulose 5-phosphate (R01529, EC 5.1.3.1). Catalysed by ribulose-phosphate 3-epimerase: rpe (FIU81_04645).
5. From the product of step 3: D-Ribulose 5-phosphate <=> D-Ribose 5-phosphate. D-Ribose 5-phosphate <=> D-Ribulose 5-phosphate (R01056, EC 5.3.1.6). Catalysed by ribose 5-phosphate isomerase A: rpiA (FIU81_02005); ribose 5-phosphate isomerase B: rpiB (FIU81_06290).
6. D-Ribose 5-phosphate + D-Xylulose 5-phosphate <=> Sedoheptulose 7-phosphate + D-Glyceraldehyde 3-phosphate. Sedoheptulose 7-phosphate + D-Glyceraldehyde 3-phosphate <=> D-Ribose 5-phosphate + D-Xylulose 5-phosphate (R01641, EC 2.2.1.1). Catalysed by transketolase: tktA (FIU81_05940), dxs1 (FIU81_13505), tktB1 (FIU81_13510), tktB2 (FIU81_13520).
7. Sedoheptulose 7-phosphate + D-Glyceraldehyde 3-phosphate <=> D-Erythrose 4-phosphate + D-Fructose 6-phosphate (R08575, EC 2.2.1.2). Catalysed by transaldolase: tal1 (FIU81_08130).
8. D-Erythrose 4-phosphate + D-Xylulose 5-phosphate <=> D-Fructose 6-phosphate + D-Glyceraldehyde 3-phosphate. D-Fructose 6-phosphate + D-Glyceraldehyde 3-phosphate <=> D-Erythrose 4-phosphate + D-Xylulose 5-phosphate (R01067, EC 2.2.1.1). Catalysed by transketolase: tktA, dxs1, tktB1, tktB2.
9. D-Fructose 6-phosphate <=> alpha-D-Glucose 6-phosphate. alpha-D-Glucose 6-phosphate <=> D-Fructose 6-phosphate (R13199, EC 5.3.1.9). Catalysed by glucose-6-phosphate isomerase: pgi (FIU81_05905).
10. alpha-D-Glucose 6-phosphate <=> beta-D-Glucose 6-phosphate (R02739, EC 5.3.1.9). Catalysed by glucose-6-phosphate isomerase: pgi.

## Glycolysis (Embden-Meyerhof pathway), glucose => pyruvate (module M00001, complete in this genome)
1. alpha-D-Glucose => alpha-D-Glucose 6-phosphate. ATP + alpha-D-Glucose <=> ADP + alpha-D-Glucose 6-phosphate (R01786, EC 2.7.1.2). Catalysed by glucokinase: glk (FIU81_10930).
2. alpha-D-Glucose 6-phosphate <=> D-Fructose 6-phosphate. Reaction R13199 (pgi), as in step 9 of module M00004.
3. D-Fructose 6-phosphate => D-Fructose 1,6-bisphosphate. ATP + D-Fructose 6-phosphate <=> ADP + D-Fructose 1,6-bisphosphate (R00756, EC 2.7.1.11). Catalysed by 6-phosphofructokinase 2: pfkB (FIU81_13270).
4. D-Fructose 1,6-bisphosphate <=> Glycerone phosphate + D-Glyceraldehyde 3-phosphate (R01068, EC 4.1.2.13). Catalysed by fructose-bisphosphate aldolase, class I: fbaB (FIU81_06265).
5. Glycerone phosphate <=> D-Glyceraldehyde 3-phosphate. D-Glyceraldehyde 3-phosphate <=> Glycerone phosphate (R01015, EC 5.3.1.1). Catalysed by triosephosphate isomerase (TIM): tpiA (FIU81_08065).
6. D-Glyceraldehyde 3-phosphate <=> 3-Phospho-D-glyceroyl phosphate. D-Glyceraldehyde 3-phosphate + Orthophosphate + NAD+ <=> 3-Phospho-D-glyceroyl phosphate + NADH + H+ (R01061, EC 1.2.1.12). Catalysed by glyceraldehyde 3-phosphate dehydrogenase (phosphorylating): gapA (FIU81_09925).
7. 3-Phospho-D-glyceroyl phosphate <=> 3-Phospho-D-glycerate. ATP + 3-Phospho-D-glycerate <=> ADP + 3-Phospho-D-glyceroyl phosphate (R01512, EC 2.7.2.3). Catalysed by phosphoglycerate kinase: pgk (FIU81_06275).
8. 3-Phospho-D-glycerate <=> 2-Phospho-D-glycerate. 2-Phospho-D-glycerate <=> 3-Phospho-D-glycerate (R01518, EC 5.4.2.12). Catalysed by 2,3-bisphosphoglycerate-independent phosphoglycerate mutase: gpmI (FIU81_16070).
9. 2-Phospho-D-glycerate <=> Phosphoenolpyruvate. 2-Phospho-D-glycerate <=> Phosphoenolpyruvate + H2O (R00658, EC 4.2.1.11). Catalysed by enolase 1/2/3: eno (FIU81_07015).
10. Phosphoenolpyruvate => Pyruvate. ATP + Pyruvate <=> ADP + Phosphoenolpyruvate (R00200, EC 2.7.1.40). Catalysed by pyruvate kinase: ttuE (FIU81_14120).

## Citrate cycle (TCA cycle, Krebs cycle) (module M00009, complete in this genome)
1. Acetyl-CoA + Oxaloacetate <=> Citrate. Citrate + CoA <=> Acetyl-CoA + H2O + Oxaloacetate (R00351, EC 2.3.3.1). Catalysed by citrate synthase: gltA1 (FIU81_06045).
2. Citrate => Isocitrate. Citrate <=> cis-Aconitate + H2O (R01325, EC 4.2.1.3). Catalysed by aconitate hydratase: acnA (FIU81_09975). Then: Isocitrate <=> cis-Aconitate + H2O (R01900, EC 4.2.1.3). Catalysed by aconitate hydratase: acnA. Alternatively: Citrate <=> Isocitrate (R01324, EC 4.2.1.3). Catalysed by aconitate hydratase: acnA.
3. Isocitrate => 2-Oxoglutarate. Isocitrate + NADP+ <=> Oxalosuccinate + NADPH + H+ (R01899, EC 1.1.1.42). Catalysed by isocitrate dehydrogenase: icd1 (FIU81_07665), icd2 (FIU81_07670). Then: Oxalosuccinate <=> 2-Oxoglutarate + CO2 (R00268, EC 1.1.1.42). Catalysed by isocitrate dehydrogenase: icd1, icd2. Alternatively: Isocitrate + NADP+ <=> 2-Oxoglutarate + CO2 + NADPH + H+ (R00267, EC 1.1.1.42). Catalysed by isocitrate dehydrogenase: icd1, icd2.
4. 2-Oxoglutarate + Enzyme N6-(lipoyl)lysine => [Dihydrolipoyllysine-residue succinyltransferase] S-succinyldihydrolipoyllysine. 2-Oxoglutarate + Thiamin diphosphate <=> 3-Carboxy-1-hydroxypropyl-ThPP + CO2 (R00621, EC 1.2.4.2). Catalysed by 2-oxoglutarate dehydrogenase E1 component: sucA (FIU81_04055). Then: 3-Carboxy-1-hydroxypropyl-ThPP + Enzyme N6-(lipoyl)lysine <=> [Dihydrolipoyllysine-residue succinyltransferase] S-succinyldihydrolipoyllysine + Thiamin diphosphate (R03316, EC 1.2.4.2). Catalysed by 2-oxoglutarate dehydrogenase E1 component: sucA. Alternatively: 2-Oxoglutarate + Enzyme N6-(lipoyl)lysine <=> [Dihydrolipoyllysine-residue succinyltransferase] S-succinyldihydrolipoyllysine + CO2 (R01700, EC 1.2.4.2). Catalysed by 2-oxoglutarate dehydrogenase E1 component: sucA.
5. [Dihydrolipoyllysine-residue succinyltransferase] S-succinyldihydrolipoyllysine => Succinyl-CoA + Enzyme N6-(dihydrolipoyl)lysine. Succinyl-CoA + Enzyme N6-(dihydrolipoyl)lysine <=> CoA + [Dihydrolipoyllysine-residue succinyltransferase] S-succinyldihydrolipoyllysine (R02570, EC 2.3.1.61). Catalysed by 2-oxoglutarate dehydrogenase E2 component (dihydrolipoamide succinyltransferase): sucB (FIU81_04050).
6. Enzyme N6-(dihydrolipoyl)lysine => Enzyme N6-(lipoyl)lysine. Enzyme N6-(dihydrolipoyl)lysine + NAD+ <=> Enzyme N6-(lipoyl)lysine + NADH + H+ (R07618, EC 1.8.1.4). Catalysed by dihydrolipoyl dehydrogenase: lpd3 (FIU81_04025), lpdA (FIU81_09700).
7. Succinyl-CoA <=> Succinate. ATP + Succinate + CoA <=> ADP + Orthophosphate + Succinyl-CoA (R00405, EC 6.2.1.5). Catalysed by succinyl-CoA synthetase alpha subunit: sucD (FIU81_04070); succinyl-CoA synthetase beta subunit: sucC (FIU81_04080).
8. Succinate <=> Fumarate. Quinone + Succinate <=> Hydroquinone + Fumarate (R02164, EC 1.3.5.1). Catalysed by succinate dehydrogenase flavoprotein subunit: sdhA (FIU81_04145); succinate dehydrogenase iron-sulfur subunit: sdhB (FIU81_04165); succinate dehydrogenase cytochrome b subunit: sdhC (FIU81_04135); succinate dehydrogenase membrane anchor subunit: FIU81_04140.
9. Fumarate <=> (S)-Malate. (S)-Malate <=> Fumarate + H2O (R01082, EC 4.2.1.2). Catalysed by fumarate hydratase, class II: fumC (FIU81_09495).
10. (S)-Malate <=> Oxaloacetate. (S)-Malate + NAD+ <=> Oxaloacetate + NADH + H+ (R00342, EC 1.1.1.37). Catalysed by malate dehydrogenase: mdh (FIU81_04095).

## Entner-Doudoroff pathway, glucose-6P => glyceraldehyde-3P + pyruvate (module M00008, complete in this genome)
1. beta-D-Glucose 6-phosphate => D-Glucono-1,5-lactone 6-phosphate. Reaction R02736 (zwf), as in step 1 of module M00004.
2. D-Glucono-1,5-lactone 6-phosphate => 6-Phospho-D-gluconate. Reaction R02035 (pgl1, pgl2), as in step 2 of module M00004.
3. 6-Phospho-D-gluconate => 2-Dehydro-3-deoxy-6-phospho-D-gluconate. 6-Phospho-D-gluconate <=> 2-Dehydro-3-deoxy-6-phospho-D-gluconate + H2O (R02036, EC 4.2.1.12). Catalysed by phosphogluconate dehydratase: edd (FIU81_10400).
4. 2-Dehydro-3-deoxy-6-phospho-D-gluconate <=> D-Glyceraldehyde 3-phosphate + Pyruvate (R05605, EC 4.1.2.14). Catalysed by 2-dehydro-3-deoxyphosphogluconate aldolase / (4S)-4-hydroxy-2-oxoglutarate aldolase: eda (FIU81_10395).

## Glycine cleavage system (module M00621, complete in this genome)
1. Glycine + Lipoylprotein <=> [Protein]-S8-aminomethyldihydrolipoyllysine + CO2 (R03425, EC 1.4.4.2). Catalysed by glycine cleavage system P protein (glycine dehydrogenase): gcvP (FIU81_12495).
2. [Protein]-S8-aminomethyldihydrolipoyllysine + Tetrahydrofolate <=> Dihydrolipoylprotein + 5,10-Methylenetetrahydrofolate + Ammonia (R04125, EC 2.1.2.10). Catalysed by glycine cleavage system T protein (aminomethyltransferase): gcvT2 (FIU81_12505).
3. Dihydrolipoylprotein => Lipoylprotein. Dihydrolipoylprotein + NAD+ <=> Lipoylprotein + NADH + H+ (R03815, EC 1.8.1.4). Catalysed by dihydrolipoyl dehydrogenase: lpd3, lpdA.
4. From the substrate of step 2: Glycine + Tetrahydrofolate => Ammonia + 5,10-Methylenetetrahydrofolate. Glycine + Tetrahydrofolate + NAD+ <=> 5,10-Methylenetetrahydrofolate + Ammonia + CO2 + NADH + H+ (R01221, EC 1.4.1.27). Catalysed by glycine cleavage system P protein (glycine dehydrogenase): gcvP; dihydrolipoyl dehydrogenase: lpd3, lpdA; glycine cleavage system T protein (aminomethyltransferase): gcvT2; glycine cleavage system H protein: gcvH (FIU81_12500).

## Serine biosynthesis, glycerate-3P => serine (module M00020, complete in this genome)
1. 3-Phospho-D-glycerate => 3-Phosphonooxypyruvate. 3-Phospho-D-glycerate + NAD+ <=> 3-Phosphonooxypyruvate + NADH + H+ (R01513, EC 1.1.1.95). Catalysed by D-3-phosphoglycerate dehydrogenase / 2-oxoglutarate reductase: serA (FIU81_01275).
2. 3-Phosphonooxypyruvate => O-Phospho-L-serine. O-Phospho-L-serine + 2-Oxoglutarate <=> 3-Phosphonooxypyruvate + L-Glutamate (R04173, EC 2.6.1.52). Catalysed by phosphoserine aminotransferase: serC (FIU81_01270).
3. O-Phospho-L-serine => L-Serine. O-Phospho-L-serine + H2O <=> L-Serine + Orthophosphate (R00582, EC 3.1.3.3). Catalysed by phosphoserine phosphatase: serB (FIU81_01190).

## Cysteine biosynthesis, serine => cysteine (module M00021, complete in this genome)
1. L-Serine => O-Acetyl-L-serine. L-Serine + Acetyl-CoA <=> O-Acetyl-L-serine + CoA (R00586, EC 2.3.1.30). Catalysed by serine O-acetyltransferase: cysE (FIU81_06250).
2. O-Acetyl-L-serine + Hydrogen sulfide => L-Cysteine. O-Acetyl-L-serine + Hydrogen sulfide <=> L-Cysteine + Acetate (R00897, EC 2.5.1.47). Catalysed by cysteine synthase: cysK (FIU81_10840).

## CAM (Crassulacean acid metabolism), light (module M00169, complete in this genome)
1. (S)-Malate <=> Pyruvate + CO2. (S)-Malate + NADP+ <=> Pyruvate + CO2 + NADPH + H+ (R00216, EC 1.1.1.40). Catalysed by malate dehydrogenase (oxaloacetate-decarboxylating)(NADP+): maeB (FIU81_01325), tme (FIU81_15940).
2. Pyruvate => Phosphoenolpyruvate. ATP + Pyruvate + Orthophosphate <=> AMP + Phosphoenolpyruvate + Diphosphate (R00206, EC 2.7.9.1). Catalysed by pyruvate, orthophosphate dikinase: ppdK (FIU81_02365).

## Reductive pentose phosphate cycle (Calvin cycle) (module M00165, partly present)
1. CO2 + D-Ribulose 1,5-bisphosphate => 3-Phospho-D-glycerate. Reaction R00024. No gene is listed for this step.
2. 3-Phospho-D-glycerate <=> 3-Phospho-D-glyceroyl phosphate. Reaction R01512 (pgk), as in step 7 of module M00001.
3. 3-Phospho-D-glyceroyl phosphate <=> D-Glyceraldehyde 3-phosphate. Reaction R01061 (gapA), as in step 6 of module M00001.
4. D-Glyceraldehyde 3-phosphate <=> Glycerone phosphate. Reaction R01015 (tpiA), as in step 5 of module M00001.
5. D-Glyceraldehyde 3-phosphate + Glycerone phosphate <=> D-Fructose 1,6-bisphosphate. Reaction R01068 (fbaB), as in step 4 of module M00001.
6. D-Fructose 1,6-bisphosphate => D-Fructose 6-phosphate. D-Fructose 1,6-bisphosphate + H2O <=> D-Fructose 6-phosphate + Orthophosphate (R00762, EC 3.1.3.11). Catalysed by fructose-1,6-bisphosphatase II / sedoheptulose-1,7-bisphosphatase: glpX (FIU81_04805).
7. D-Fructose 6-phosphate + D-Glyceraldehyde 3-phosphate <=> D-Erythrose 4-phosphate + D-Xylulose 5-phosphate. Reaction R01067 (tktA, dxs1, tktB1, tktB2), as in step 8 of module M00004.
8. D-Erythrose 4-phosphate + Glycerone phosphate => Sedoheptulose 1,7-bisphosphate. Sedoheptulose 1,7-bisphosphate <=> Glycerone phosphate + D-Erythrose 4-phosphate (R01829, EC 4.1.2.13). Catalysed by fructose-bisphosphate aldolase, class I: fbaB.
9. From the product of step 7: D-Erythrose 4-phosphate + D-Fructose 6-phosphate <=> Sedoheptulose 7-phosphate + D-Glyceraldehyde 3-phosphate. Reaction R08575 (tal1), as in step 7 of module M00004.
10. From the product of step 8: Sedoheptulose 1,7-bisphosphate => Sedoheptulose 7-phosphate. Sedoheptulose 1,7-bisphosphate + H2O <=> Sedoheptulose 7-phosphate + Orthophosphate (R01845, EC 3.1.3.11, 3.1.3.37). Catalysed by fructose-1,6-bisphosphatase II / sedoheptulose-1,7-bisphosphatase: glpX.
11. Sedoheptulose 7-phosphate + D-Glyceraldehyde 3-phosphate <=> D-Ribose 5-phosphate + D-Xylulose 5-phosphate. Reaction R01641 (tktA, dxs1, tktB1, tktB2), as in step 6 of module M00004.
12. D-Ribose 5-phosphate <=> D-Ribulose 5-phosphate. Reaction R01056 (rpiA, rpiB), as in step 5 of module M00004.
13. From the product of step 11: D-Xylulose 5-phosphate <=> D-Ribulose 5-phosphate. Reaction R01529 (rpe), as in step 4 of module M00004.
14. D-Ribulose 5-phosphate => D-Ribulose 1,5-bisphosphate. Reaction R01523. No gene is listed for this step.

## 3-Hydroxypropionate bi-cycle (module M00376, partly present)
1. Acetyl-CoA => Malonyl-CoA. ATP + Acetyl-CoA + HCO3- <=> ADP + Orthophosphate + Malonyl-CoA (R00742, EC 6.4.1.2). Catalysed by acetyl-CoA carboxylase, biotin carboxylase subunit: accC (FIU81_11115); acetyl-CoA carboxylase carboxyl transferase subunit alpha: accA3 (FIU81_14315); acetyl-CoA carboxylase carboxyl transferase subunit beta: accD1 (FIU81_00120); acetyl-CoA carboxylase biotin carboxyl carrier protein: accB (FIU81_11110).
2. Malonyl-CoA => 3-Oxopropanoate. Reaction R00740. No gene is listed for this step.
3. 3-Oxopropanoate => 3-Hydroxypropanoate. Reaction R09289. No gene is listed for this step.
4. 3-Hydroxypropanoate => 3-Hydroxypropionyl-CoA. Reaction R09286. No gene is listed for this step.
5. 3-Hydroxypropionyl-CoA => Propenoyl-CoA. 3-Hydroxypropionyl-CoA <=> Propenoyl-CoA + H2O (R03045, EC 4.2.1.17). Catalysed by 3-hydroxyacyl-CoA dehydrogenase / enoyl-CoA hydratase / 3-hydroxybutyryl-CoA epimerase: fadJ1 (FIU81_01390).
6. Propenoyl-CoA => Propanoyl-CoA. Reaction R00919. No gene is listed for this step.
7. Propanoyl-CoA => (S)-Methylmalonyl-CoA. Reaction R01859 (accA2, accD2), as in step 12 of module M00373.
8. (S)-Methylmalonyl-CoA => (R)-Methylmalonyl-CoA. Reaction R02765 (FIU81_01600), as in step 13 of module M00373.
9. (R)-Methylmalonyl-CoA => Succinyl-CoA. Reaction R00833 (scpA2), as in step 14 of module M00373.
10. Succinyl-CoA <=> Succinate. Reaction R00406. No gene is listed for this step.
11. Succinate <=> Fumarate. Reaction R02164 (sdhA, sdhB, sdhC, FIU81_04140), as in step 8 of module M00009.
12. Fumarate <=> (S)-Malate. Reaction R01082 (fumC), as in step 9 of module M00009.
13. (S)-Malate <=> L-Malyl-CoA. Reaction R00406. No gene is listed for this step.
14. L-Malyl-CoA <=> Acetyl-CoA + Glyoxylate. Reaction R00473 (mcl3), as in step 10 of module M00373.
15. From the product of step 6: Propanoyl-CoA <=> L-erythro-3-Methylmalyl-CoA. Reaction R00934 (mcl3), as in step 9 of module M00373.
16. L-erythro-3-Methylmalyl-CoA <=> 2-Methylfumaryl-CoA. Reaction R05076 (FIU81_04130), as in step 8 of module M00373.
17. 2-Methylfumaryl-CoA => 3-Methylfumaryl-CoA. Reaction R09283. No gene is listed for this step.
18. 3-Methylfumaryl-CoA => (3S)-Citramalyl-CoA. Reaction R09282. No gene is listed for this step.
19. (3S)-Citramalyl-CoA <=> Acetyl-CoA + Pyruvate (R00237, EC 4.1.3.25). Catalysed by malyl-CoA/(S)-citramalyl-CoA lyase: mcl3.

## Formaldehyde assimilation, serine pathway (module M00346, partly present)
1. Glycine => L-Serine. 5,10-Methylenetetrahydrofolate + Glycine + H2O <=> Tetrahydrofolate + L-Serine (R00945, EC 2.1.2.1). Catalysed by glycine hydroxymethyltransferase: glyA1 (FIU81_03765).
2. L-Serine => Hydroxypyruvate. L-Serine + Glyoxylate <=> Hydroxypyruvate + Glycine (R00588, EC 2.6.1.45). Catalysed by alanine-glyoxylate transaminase / serine-glyoxylate transaminase / serine-pyruvate transaminase: FIU81_10195.
3. Hydroxypyruvate => D-Glycerate. Reaction R01388. No gene is listed for this step.
4. D-Glycerate => 2-Phospho-D-glycerate. D-Glycerate + ATP <=> 2-Phospho-D-glycerate + ADP (R08572, EC 2.7.1.165). Catalysed by glycerate 2-kinase: ttuD (FIU81_05595).
5. 2-Phospho-D-glycerate <=> Phosphoenolpyruvate. Reaction R00658 (eno), as in step 9 of module M00001.
6. Phosphoenolpyruvate => Oxaloacetate. Reaction R00345. No gene is listed for this step.
7. Oxaloacetate <=> (S)-Malate. Reaction R00342 (mdh), as in step 10 of module M00009.
8. (S)-Malate => L-Malyl-CoA. Reaction R01256. No gene is listed for this step.
9. L-Malyl-CoA <=> Glyoxylate. Reaction R00473 (mcl3), as in step 10 of module M00373.
10. Glyoxylate => Glycine. Reaction R00588 (FIU81_10195), as in step 2 of module M00346.

## Further reactions
* Crotonoyl-CoA <=> (S)-3-Hydroxybutanoyl-CoA. (S)-3-Hydroxybutanoyl-CoA <=> Crotonoyl-CoA + H2O (R03026, EC 4.2.1.150, 4.2.1.17). Catalysed by short-chain-enoyl-CoA hydratase: echA5 (FIU81_16625); 3-hydroxyacyl-CoA dehydrogenase / enoyl-CoA hydratase / 3-hydroxybutyryl-CoA epimerase: fadJ1.
* (S)-3-Hydroxybutanoyl-CoA <=> Acetoacetyl-CoA. (S)-3-Hydroxybutanoyl-CoA + NAD+ <=> Acetoacetyl-CoA + NADH + H+ (R01975, EC 1.1.1.35). Catalysed by 3-hydroxyacyl-CoA dehydrogenase / enoyl-CoA hydratase / 3-hydroxybutyryl-CoA epimerase: fadJ1; 3-hydroxyacyl-CoA dehydrogenase: fadJ2 (FIU81_04935).
* Pyruvate => Oxaloacetate. ATP + Pyruvate + HCO3- <=> ADP + Orthophosphate + Oxaloacetate (R00344, EC 6.4.1.1). Catalysed by pyruvate carboxylase: cfiB (FIU81_11490).
* Glyoxylate + L-Glutamate => 2-Oxoglutarate + Glycine. Glycine + 2-Oxoglutarate <=> Glyoxylate + L-Glutamate (R00372, EC 2.6.1.44). Catalysed by alanine-glyoxylate transaminase / serine-glyoxylate transaminase / serine-pyruvate transaminase: FIU81_10195.
* Glyoxylate => Glycine. L-Alanine + Glyoxylate <=> Pyruvate + Glycine (R00369, EC 2.6.1.44). Catalysed by alanine-glyoxylate transaminase / serine-glyoxylate transaminase / serine-pyruvate transaminase: FIU81_10195.
* Acetate => Acetyl-CoA. ATP + Acetate + CoA <=> AMP + Diphosphate + Acetyl-CoA (R00235, EC 6.2.1.1). Catalysed by acetyl-CoA synthetase: acsA1 (FIU81_05280), acsA2 (FIU81_06565).
* 10-Formyltetrahydrofolate => 5,10-Methenyltetrahydrofolate. 5,10-Methenyltetrahydrofolate + H2O <=> 10-Formyltetrahydrofolate + H+ (R01655, EC 3.5.4.9). Catalysed by methylenetetrahydrofolate dehydrogenase (NADP+) / methenyltetrahydrofolate cyclohydrolase: folD (FIU81_05030).
* 5,10-Methenyltetrahydrofolate => 5,10-Methylenetetrahydrofolate. 5,10-Methylenetetrahydrofolate + NADP+ <=> 5,10-Methenyltetrahydrofolate + NADPH (R01220, EC 1.5.1.5). Catalysed by methylenetetrahydrofolate dehydrogenase (NADP+) / methenyltetrahydrofolate cyclohydrolase: folD.
* 5,10-Methylenetetrahydrofolate => 5-Methyltetrahydrofolate. 5-Methyltetrahydrofolate + NAD+ <=> 5,10-Methylenetetrahydrofolate + NADH + H+ (R07168, EC 1.5.1.54). Catalysed by methylenetetrahydrofolate reductase (NADH): FIU81_09245, metF (FIU81_10160).
* 3-Oxopropanoate => Acetyl-CoA. 3-Oxopropanoate + CoA + NAD+ <=> Acetyl-CoA + CO2 + NADH + H+ (R00705, EC 1.2.1.18, 1.2.1.27). Catalysed by malonate-semialdehyde dehydrogenase (acetylating) / methylmalonate-semialdehyde dehydrogenase: mmsA (FIU81_10760).
* 3-Oxopropanoate => Acetyl-CoA. 3-Oxopropanoate + CoA + NADP+ <=> Acetyl-CoA + CO2 + NADPH + H+ (R00706, EC 1.2.1.18). Catalysed by malonate-semialdehyde dehydrogenase (acetylating) / methylmalonate-semialdehyde dehydrogenase: mmsA.
* Trimethylamine => 2-(Methylthio)ethanesulfonate. Trimethylamine + Coenzyme M <=> 2-(Methylthio)ethanesulfonate + Dimethylamine (R09124, EC 2.1.1.250). Catalysed by trimethylamine---corrinoid protein Co-methyltransferase: FIU81_07295.
* 2-Dehydro-3-deoxy-D-gluconate => 2-Dehydro-3-deoxy-6-phospho-D-gluconate. ATP + 2-Dehydro-3-deoxy-D-gluconate <=> ADP + 2-Dehydro-3-deoxy-6-phospho-D-gluconate (R01541, EC 2.7.1.45). Catalysed by 2-dehydro-3-deoxygluconokinase: kdgK1 (FIU81_05670).
* Oxaloacetate => Phosphoenolpyruvate. ATP + Oxaloacetate <=> ADP + Phosphoenolpyruvate + CO2 (R00341, EC 4.1.1.49). Catalysed by phosphoenolpyruvate carboxykinase (ATP): pckA (FIU81_12995).
* D-Ribose 5-phosphate <=> 5-Phospho-alpha-D-ribose 1-diphosphate. ATP + D-Ribose 5-phosphate <=> AMP + 5-Phospho-alpha-D-ribose 1-diphosphate (R01049, EC 2.7.6.1). Catalysed by ribose-phosphate pyrophosphokinase: prs (FIU81_13195).
* (Z)-But-2-ene-1,2,3-tricarboxylate <=> (2S,3R)-3-Hydroxybutane-1,2,3-tricarboxylate. (2S,3R)-3-Hydroxybutane-1,2,3-tricarboxylate <=> (Z)-But-2-ene-1,2,3-tricarboxylate + H2O (R04425, EC 4.2.1.99). Catalysed by aconitate hydratase A / 2-methylisocitrate dehydratase: acnA.
* (S)-Malate <=> Acetyl-CoA + Glyoxylate. (S)-Malate + CoA <=> Acetyl-CoA + H2O + Glyoxylate (R00472, EC 2.3.3.9). Catalysed by malate synthase: glcB (FIU81_11215).
* Pyruvate => Acetyl-CoA. Pyruvate + CoA + NAD+ <=> Acetyl-CoA + CO2 + NADH + H+ (R00209, EC 1.2.1.104). Catalysed by pyruvate dehydrogenase E1 component: aceE (FIU81_09710); dihydrolipoyl dehydrogenase: lpd3, lpdA; pyruvate dehydrogenase E2 component (dihydrolipoyllysine-residue acetyltransferase): aceF (FIU81_09705).
* (S)-3-Hydroxybutanoyl-CoA <=> Acetoacetyl-CoA. (S)-3-Hydroxybutanoyl-CoA + NADP+ <=> Acetoacetyl-CoA + NADPH + H+ (R01976, EC 1.1.1.157). Catalysed by 3-hydroxybutyryl-CoA dehydrogenase: fadB2 (FIU81_08855), mmgB (FIU81_12960).
* 2-Oxoglutarate => Succinyl-CoA. 2-Oxoglutarate + CoA + NAD+ <=> Succinyl-CoA + CO2 + NADH + H+ (R08549, EC 1.2.1.105). Catalysed by 2-oxoglutarate dehydrogenase E1 component: sucA; dihydrolipoyl dehydrogenase: lpd3, lpdA; 2-oxoglutarate dehydrogenase E2 component (dihydrolipoamide succinyltransferase): sucB.
* alpha-D-Glucose 6-phosphate <=> beta-D-Fructose 6-phosphate (R02740, EC 5.3.1.9). Catalysed by glucose-6-phosphate isomerase: pgi.
* L-Serine => Ammonia + Pyruvate. L-Serine <=> Pyruvate + Ammonia (R00220, EC 4.3.1.17, 4.3.1.19). Catalysed by L-serine dehydratase: sdaA (FIU81_02020); threonine dehydratase: tdcB (FIU81_12445), ilvA (FIU81_16005).
* Formate => CO2. Formate + NAD+ <=> H+ + CO2 + NADH (R00519, EC 1.17.1.9). Catalysed by formate dehydrogenase major subunit: FIU81_05040, fdhF (FIU81_15170); formate dehydrogenase iron-sulfur subunit: fdhB1 (FIU81_15175); formate dehydrogenase subunit gamma: fdnI (FIU81_15180); formate dehydrogenase beta subunit: nuoF (FIU81_05035).
* D-Gluconic acid => 6-Phospho-D-gluconate. ATP + D-Gluconic acid <=> ADP + 6-Phospho-D-gluconate (R01737, EC 2.7.1.12). Catalysed by gluconokinase: gntK (FIU81_07845).
* Formaldehyde => Formate. S-Formylglutathione + H2O <=> Formate + Glutathione (R00527, EC 3.1.2.12). Catalysed by S-formylglutathione hydrolase: fghA (FIU81_14775).
* Formaldehyde => Formate. S-(Hydroxymethyl)glutathione + NAD+ <=> S-Formylglutathione + NADH + H+ (R06983, EC 1.1.1.284). Catalysed by S-(hydroxymethyl)glutathione dehydrogenase / alcohol dehydrogenase: flhA1 (FIU81_15585).

## Modules complete in this genome
* Serine biosynthesis, glycerate-3P => serine (M00020)
* Cysteine biosynthesis, serine => cysteine (M00021)
* Citrate cycle, first carbon oxidation, oxaloacetate => 2-oxoglutarate (M00010)
* Citrate cycle, second carbon oxidation, 2-oxoglutarate => oxaloacetate (M00011)
* Glycolysis, core module involving three-carbon compounds (M00002)
* Pentose phosphate pathway (Pentose phosphate cycle) (M00004)
* PRPP biosynthesis, ribose-5P => PRPP (M00005)
* Pentose phosphate pathway, oxidative phase, glucose-6P => ribulose-5P (M00006)
* Glycolysis (Embden-Meyerhof pathway), glucose => pyruvate (M00001)
* Pentose phosphate pathway, non-oxidative phase, fructose-6P => ribose-5P (M00007)
* Entner-Doudoroff pathway, glucose-6P => glyceraldehyde-3P + pyruvate (M00008)
* Citrate cycle (TCA cycle, Krebs cycle) (M00009)
* Ethylmalonyl pathway (M00373)
* Propanoyl-CoA metabolism, propanoyl-CoA => succinyl-CoA (M00741)
* Glycine cleavage system (M00621)
* Pyruvate oxidation, pyruvate => acetyl-CoA (M00307)
* CAM (Crassulacean acid metabolism), light (M00169)
